C5-Branched dibasic acid metabolism - Alteromonas mediterranea UM7
KEGG pathway amai00660
Organism: Alteromonas mediterranea UM7 (Prokaryotes > Bacteria > other Gammaproteobacteria > Alteromonas)
Projected from a reference pathway through KEGG orthologs, so not all of it need apply to this organism.
Class: Metabolism > Carbohydrate metabolism

Isoleucine biosynthesis, pyruvate => 2-oxobutanoate (module M00535, partly present)
Step 1: Pyruvate => (R)-2-Methylmalate. Reaction R07399. No gene is listed for this step.
Step 2: (R)-2-Methylmalate <=> 2-Methylmaleate. (R)-2-Methylmalate <=> 2-Methylmaleate + H2O (R03896, EC 4.2.1.35). Catalysed by 3-isopropylmalate/(R)-2-methylmalate dehydratase large subunit: I635_04530; 3-isopropylmalate/(R)-2-methylmalate dehydratase small subunit: leuD (I635_04525).
Step 3: 2-Methylmaleate <=> D-erythro-3-Methylmalate. 2-Methylmaleate + H2O <=> D-erythro-3-Methylmalate (R03898, EC 4.2.1.35). Catalysed by 3-isopropylmalate/(R)-2-methylmalate dehydratase large subunit: I635_04530; 3-isopropylmalate/(R)-2-methylmalate dehydratase small subunit: leuD.
Step 4: D-erythro-3-Methylmalate <=> 2-Oxobutanoate. 2-Oxobutanoate + CO2 + NADH + H+ <=> D-erythro-3-Methylmalate + NAD+ (R00994, EC 1.1.1.85). Catalysed by 3-isopropylmalate dehydrogenase: I635_04535.

Further reactions
  Pyruvate => Parapyruvate. Parapyruvate <=> 2 Pyruvate (R00008, EC 4.1.3.17). Catalysed by 4-hydroxy-4-methyl-2-oxoglutarate aldolase: I635_18580.
  Pyruvate => (S)-2-Acetolactate. (S)-2-Acetolactate + CO2 <=> 2 Pyruvate (R00226, EC 2.2.1.6). Catalysed by acetolactate synthase I/II/III large subunit: I635_18740, I635_02530; acetolactate synthase I/III small subunit: I635_02535.
  Itaconate <=> Itaconyl-CoA. ATP + Itaconate + CoA <=> ADP + Orthophosphate + Itaconyl-CoA (R02404, EC 6.2.1.5). Catalysed by succinyl-CoA synthetase alpha subunit: I635_10310; succinyl-CoA synthetase beta subunit: I635_10305.
